A KEGG organism pathway
Organism: Rathayibacter toxicus 70137 (Prokaryotes > Bacteria > Actinomycetota > Rathayibacter) (part 1 of 5)
The steps and any description are KEGG's general ones. This genome's genes are matched to them by orthology.

Reaction sequence 1
1) beta-D-Glucose 6-phosphate <=> D-Glucono-1,5-lactone 6-phosphate. beta-D-Glucose 6-phosphate + NADP+ <=> D-Glucono-1,5-lactone 6-phosphate + NADPH + H+ (R02736, EC 1.1.1.363, 1.1.1.49). Catalysed by glucose-6-phosphate 1-dehydrogenase: TI83_04100, TI83_04885, TI83_06750. Alternatively: beta-D-Glucose 6-phosphate + NAD+ <=> D-Glucono-1,5-lactone 6-phosphate + NADH + H+ (R10907, EC 1.1.1.363). Catalysed by glucose-6-phosphate 1-dehydrogenase: TI83_04100, TI83_04885, TI83_06750.
2) D-Glucono-1,5-lactone 6-phosphate <=> 6-Phospho-D-gluconate. D-Glucono-1,5-lactone 6-phosphate + H2O <=> 6-Phospho-D-gluconate (R02035, EC 3.1.1.31). Catalysed by 6-phosphogluconolactonase: TI83_06760.
3) 6-Phospho-D-gluconate <=> D-Ribulose 5-phosphate. 6-Phospho-D-gluconate + NADP+ <=> D-Ribulose 5-phosphate + CO2 + NADPH + H+ (R01528, EC 1.1.1.44). Catalysed by 6-phosphogluconate dehydrogenase: TI83_00920, TI83_03710. Alternatively: 6-Phospho-D-gluconate + NAD+ <=> D-Ribulose 5-phosphate + CO2 + NADH + H+ (R10221, EC 1.1.1.343). Catalysed by 6-phosphogluconate dehydrogenase: TI83_00920, TI83_03710.
4) D-Ribulose 5-phosphate <=> D-Xylulose 5-phosphate (R01529, EC 5.1.3.1). Catalysed by ribulose-phosphate 3-epimerase: TI83_07015.
5) From the product of step 3: D-Ribulose 5-phosphate <=> D-Ribose 5-phosphate. D-Ribose 5-phosphate <=> D-Ribulose 5-phosphate (R01056, EC 5.3.1.6). Catalysed by ribose 5-phosphate isomerase B: TI83_06000.
6) D-Ribose 5-phosphate + D-Xylulose 5-phosphate <=> Sedoheptulose 7-phosphate + D-Glyceraldehyde 3-phosphate. Sedoheptulose 7-phosphate + D-Glyceraldehyde 3-phosphate <=> D-Ribose 5-phosphate + D-Xylulose 5-phosphate (R01641, EC 2.2.1.1). Catalysed by transketolase: TI83_06735.
7) Sedoheptulose 7-phosphate + D-Glyceraldehyde 3-phosphate <=> D-Erythrose 4-phosphate + D-Fructose 6-phosphate (R08575, EC 2.2.1.2). Catalysed by transaldolase: TI83_06740.
8) D-Erythrose 4-phosphate + D-Xylulose 5-phosphate <=> D-Fructose 6-phosphate + D-Glyceraldehyde 3-phosphate. D-Fructose 6-phosphate + D-Glyceraldehyde 3-phosphate <=> D-Erythrose 4-phosphate + D-Xylulose 5-phosphate (R01067, EC 2.2.1.1). Catalysed by transketolase: TI83_06735.
9) D-Fructose 6-phosphate <=> alpha-D-Glucose 6-phosphate. alpha-D-Glucose 6-phosphate <=> D-Fructose 6-phosphate (R13199, EC 5.3.1.9). Catalysed by glucose-6-phosphate isomerase: TI83_06745.
10) alpha-D-Glucose 6-phosphate <=> beta-D-Glucose 6-phosphate (R02739, EC 5.3.1.9). Catalysed by glucose-6-phosphate isomerase: TI83_06745.

Reaction sequence 2
1) Acetyl-CoA + Oxaloacetate <=> Citrate. Citrate + CoA <=> Acetyl-CoA + H2O + Oxaloacetate (R00351, EC 2.3.3.1). Catalysed by citrate synthase: TI83_08100.
2) Citrate <=> Isocitrate. Citrate <=> cis-Aconitate + H2O (R01325, EC 4.2.1.3). Catalysed by aconitate hydratase: acnA (TI83_06300). Then: Isocitrate <=> cis-Aconitate + H2O (R01900, EC 4.2.1.3). Catalysed by aconitate hydratase: acnA. Alternatively: Citrate <=> Isocitrate (R01324, EC 4.2.1.3). Catalysed by aconitate hydratase: acnA.
3) Isocitrate <=> 2-Oxoglutarate. Isocitrate + NADP+ <=> Oxalosuccinate + NADPH + H+ (R01899, EC 1.1.1.42). Catalysed by isocitrate dehydrogenase: TI83_03105. Then: Oxalosuccinate <=> 2-Oxoglutarate + CO2 (R00268, EC 1.1.1.42). Catalysed by isocitrate dehydrogenase: TI83_03105. Alternatively: Isocitrate + NADP+ <=> 2-Oxoglutarate + CO2 + NADPH + H+ (R00267, EC 1.1.1.42). Catalysed by isocitrate dehydrogenase: TI83_03105.
4) 2-Oxoglutarate + Enzyme N6-(lipoyl)lysine => [Dihydrolipoyllysine-residue succinyltransferase] S-succinyldihydrolipoyllysine. 2-Oxoglutarate + Thiamin diphosphate <=> 3-Carboxy-1-hydroxypropyl-ThPP + CO2 (R00621, EC 1.2.4.2). Catalysed by multifunctional 2-oxoglutarate metabolism enzyme: kgd (TI83_08480). Then: 3-Carboxy-1-hydroxypropyl-ThPP + Enzyme N6-(lipoyl)lysine <=> [Dihydrolipoyllysine-residue succinyltransferase] S-succinyldihydrolipoyllysine + Thiamin diphosphate (R03316, EC 1.2.4.2). Catalysed by multifunctional 2-oxoglutarate metabolism enzyme: kgd. Alternatively: 2-Oxoglutarate + Enzyme N6-(lipoyl)lysine <=> [Dihydrolipoyllysine-residue succinyltransferase] S-succinyldihydrolipoyllysine + CO2 (R01700, EC 1.2.4.2). Catalysed by multifunctional 2-oxoglutarate metabolism enzyme: kgd.
5) [Dihydrolipoyllysine-residue succinyltransferase] S-succinyldihydrolipoyllysine => Succinyl-CoA + Enzyme N6-(dihydrolipoyl)lysine. Succinyl-CoA + Enzyme N6-(dihydrolipoyl)lysine <=> CoA + [Dihydrolipoyllysine-residue succinyltransferase] S-succinyldihydrolipoyllysine (R02570, EC 2.3.1.61). Catalysed by multifunctional 2-oxoglutarate metabolism enzyme: kgd.
6) Enzyme N6-(dihydrolipoyl)lysine <=> Enzyme N6-(lipoyl)lysine. Enzyme N6-(dihydrolipoyl)lysine + NAD+ <=> Enzyme N6-(lipoyl)lysine + NADH + H+ (R07618, EC 1.8.1.4). Catalysed by dihydrolipoyl dehydrogenase: TI83_00490.
7) Succinyl-CoA <=> Succinate. ATP + Succinate + CoA <=> ADP + Orthophosphate + Succinyl-CoA (R00405, EC 6.2.1.5). Catalysed by succinyl-CoA synthetase alpha subunit: TI83_03080; succinyl-CoA synthetase beta subunit: TI83_03075.
8) Succinate <=> Fumarate. Quinone + Succinate <=> Hydroquinone + Fumarate (R02164, EC 1.3.5.1). Catalysed by succinate dehydrogenase flavoprotein subunit: TI83_09025; succinate dehydrogenase iron-sulfur subunit: TI83_09030; succinate dehydrogenase cytochrome b subunit: TI83_09015; succinate dehydrogenase membrane anchor subunit: TI83_09020.
9) Fumarate <=> (S)-Malate. (S)-Malate <=> Fumarate + H2O (R01082, EC 4.2.1.2). Catalysed by fumarate hydratase, class II: aspA (TI83_08290).
10) (S)-Malate <=> Oxaloacetate. (S)-Malate + Quinone <=> Oxaloacetate + Hydroquinone (R00361, EC 1.1.5.4). Catalysed by malate dehydrogenase (quinone): TI83_09435.

Reaction sequence 3
1) Pyruvate <=> (S)-2-Acetolactate. (S)-2-Acetolactate + CO2 <=> 2 Pyruvate (R00226, EC 2.2.1.6). Catalysed by acetolactate synthase I/II/III large subunit: TI83_04135; acetolactate synthase I/III small subunit: TI83_04140.
2) (S)-2-Acetolactate <=> 3-Hydroxy-3-methyl-2-oxobutanoic acid (R05071, EC 1.1.1.86). Catalysed by ketol-acid reductoisomerase: TI83_04145.
3) 3-Hydroxy-3-methyl-2-oxobutanoic acid => (R)-2,3-Dihydroxy-3-methylbutanoate. (R)-2,3-Dihydroxy-3-methylbutanoate + NADP+ <=> 3-Hydroxy-3-methyl-2-oxobutanoic acid + NADPH + H+ (R04440, EC 1.1.1.86). Catalysed by ketol-acid reductoisomerase: TI83_04145.
  Alternative to steps 2-3: (S)-2-Acetolactate => (R)-2,3-Dihydroxy-3-methylbutanoate. (R)-2,3-Dihydroxy-3-methylbutanoate + NADP+ <=> (S)-2-Acetolactate + NADPH + H+ (R04439, EC 1.1.1.86). Catalysed by ketol-acid reductoisomerase: TI83_04145.
4) (R)-2,3-Dihydroxy-3-methylbutanoate <=> 3-Methyl-2-oxobutanoic acid. (R)-2,3-Dihydroxy-3-methylbutanoate <=> 3-Methyl-2-oxobutanoic acid + H2O (R04441, EC 4.2.1.9). Catalysed by dihydroxy-acid dehydratase: TI83_04130.
5) 3-Methyl-2-oxobutanoic acid <=> L-Valine. L-Valine + 2-Oxoglutarate <=> 3-Methyl-2-oxobutanoic acid + L-Glutamate (R01214, EC 2.6.1.42). Catalysed by branched-chain amino acid aminotransferase: TI83_04195.
6) New starting compound: 2-Oxobutanoate <=> (S)-2-Aceto-2-hydroxybutanoate. Pyruvate + 2-Oxobutanoate <=> (S)-2-Aceto-2-hydroxybutanoate + CO2 (R08648, EC 2.2.1.6). Catalysed by acetolactate synthase I/II/III large subunit: TI83_04135; acetolactate synthase I/III small subunit: TI83_04140.
7) (S)-2-Aceto-2-hydroxybutanoate <=> (R)-3-Hydroxy-3-methyl-2-oxopentanoate (R05069, EC 1.1.1.86). Catalysed by ketol-acid reductoisomerase: TI83_04145.
8) (R)-3-Hydroxy-3-methyl-2-oxopentanoate => (R)-2,3-Dihydroxy-3-methylpentanoate. (R)-2,3-Dihydroxy-3-methylpentanoate + NADP+ <=> (R)-3-Hydroxy-3-methyl-2-oxopentanoate + NADPH + H+ (R05068, EC 1.1.1.86). Catalysed by ketol-acid reductoisomerase: TI83_04145.
9) (R)-2,3-Dihydroxy-3-methylpentanoate <=> (S)-3-Methyl-2-oxopentanoic acid. (R)-2,3-Dihydroxy-3-methylpentanoate <=> (S)-3-Methyl-2-oxopentanoic acid + H2O (R05070, EC 4.2.1.9). Catalysed by dihydroxy-acid dehydratase: TI83_04130.
10) (S)-3-Methyl-2-oxopentanoic acid <=> L-Isoleucine. L-Isoleucine + 2-Oxoglutarate <=> (S)-3-Methyl-2-oxopentanoic acid + L-Glutamate (R02199, EC 2.6.1.42). Catalysed by branched-chain amino acid aminotransferase: TI83_04195.

Reaction sequence 4
1) alpha-D-Glucose <=> alpha-D-Glucose 6-phosphate. ATP + alpha-D-Glucose <=> ADP + alpha-D-Glucose 6-phosphate (R01786, EC 2.7.1.2). Catalysed by glucokinase: TI83_04925. Alternatively: Polyphosphate + alpha-D-Glucose <=> Polyphosphate + alpha-D-Glucose 6-phosphate (R02189, EC 2.7.1.63). Catalysed by polyphosphate glucokinase: TI83_06175.
2) alpha-D-Glucose 6-phosphate <=> D-Fructose 6-phosphate. Reaction R13199 (TI83_06745), as in step 9 of reaction sequence 1.
3) D-Fructose 6-phosphate <=> D-Fructose 1,6-bisphosphate. ATP + D-Fructose 6-phosphate <=> ADP + D-Fructose 1,6-bisphosphate (R00756, EC 2.7.1.11). Catalysed by ATP-dependent phosphofructokinase / diphosphate-dependent phosphofructokinase: TI83_02055.
4) D-Fructose 1,6-bisphosphate <=> Glycerone phosphate + D-Glyceraldehyde 3-phosphate (R01068, EC 4.1.2.13). Catalysed by fructose-bisphosphate aldolase, class II: TI83_08255.
5) Glycerone phosphate <=> D-Glyceraldehyde 3-phosphate. D-Glyceraldehyde 3-phosphate <=> Glycerone phosphate (R01015, EC 5.3.1.1). Catalysed by triosephosphate isomerase (TIM): TI83_06775.
6) D-Glyceraldehyde 3-phosphate <=> 3-Phospho-D-glyceroyl phosphate. D-Glyceraldehyde 3-phosphate + Orthophosphate + NAD+ <=> 3-Phospho-D-glyceroyl phosphate + NADH + H+ (R01061, EC 1.2.1.12). Catalysed by glyceraldehyde 3-phosphate dehydrogenase (phosphorylating): TI83_06785.
7) 3-Phospho-D-glyceroyl phosphate <=> 3-Phospho-D-glycerate. ATP + 3-Phospho-D-glycerate <=> ADP + 3-Phospho-D-glyceroyl phosphate (R01512, EC 2.7.2.3). Catalysed by phosphoglycerate kinase: pgk (TI83_06780).
8) 3-Phospho-D-glycerate <=> 2-Phospho-D-glycerate. 2-Phospho-D-glycerate <=> 3-Phospho-D-glycerate (R01518, EC 5.4.2.11). Catalysed by 2,3-bisphosphoglycerate-dependent phosphoglycerate mutase: TI83_03270.
9) 2-Phospho-D-glycerate <=> Phosphoenolpyruvate. 2-Phospho-D-glycerate <=> Phosphoenolpyruvate + H2O (R00658, EC 4.2.1.11). Catalysed by enolase 1/2/3: eno (TI83_03745).
10) Phosphoenolpyruvate <=> Pyruvate. ATP + Pyruvate <=> ADP + Phosphoenolpyruvate (R00200, EC 2.7.1.40). Catalysed by pyruvate kinase: TI83_06950.

Reaction sequence 5
1) 5-Phospho-alpha-D-ribose 1-diphosphate <=> 1-(5-Phospho-D-ribosyl)-ATP. 1-(5-Phospho-D-ribosyl)-ATP + Diphosphate <=> ATP + 5-Phospho-alpha-D-ribose 1-diphosphate (R01071, EC 2.4.2.17). Catalysed by ATP phosphoribosyltransferase: TI83_07005.
2) 1-(5-Phospho-D-ribosyl)-ATP <=> Phosphoribosyl-AMP. 1-(5-Phospho-D-ribosyl)-ATP + H2O <=> Phosphoribosyl-AMP + Diphosphate (R04035, EC 3.6.1.31). Catalysed by phosphoribosyl-ATP pyrophosphohydrolase: hisE (TI83_07010).
3) Phosphoribosyl-AMP <=> 5-(5-Phospho-D-ribosylaminoformimino)-1-(5-phosphoribosyl)-imidazole-4-carboxamide. Phosphoribosyl-AMP + H2O <=> 5-(5-Phospho-D-ribosylaminoformimino)-1-(5-phosphoribosyl)-imidazole-4-carboxamide (R04037, EC 3.5.4.19). Catalysed by phosphoribosyl-AMP cyclohydrolase: TI83_06995.
4) 5-(5-Phospho-D-ribosylaminoformimino)-1-(5-phosphoribosyl)-imidazole-4-carboxamide <=> N-(5'-Phospho-D-1'-ribulosylformimino)-5-amino-1-(5''-phospho-D-ribosyl)-4-imidazolecarboxamide (R04640, EC 5.3.1.16). Catalysed by phosphoribosyl isomerase A: TI83_04555.
5) N-(5'-Phospho-D-1'-ribulosylformimino)-5-amino-1-(5''-phospho-D-ribosyl)-4-imidazolecarboxamide <=> D-erythro-1-(Imidazol-4-yl)glycerol 3-phosphate. N-(5'-Phospho-D-1'-ribulosylformimino)-5-amino-1-(5''-phospho-D-ribosyl)-4-imidazolecarboxamide + L-Glutamine <=> D-erythro-1-(Imidazol-4-yl)glycerol 3-phosphate + 1-(5'-Phosphoribosyl)-5-amino-4-imidazolecarboxamide + L-Glutamate (R04558, EC 4.3.2.10). Catalysed by imidazole glycerol-phosphate synthase subunit HisF: TI83_07000; imidazole glycerol-phosphate synthase subunit HisH: TI83_04550.
6) D-erythro-1-(Imidazol-4-yl)glycerol 3-phosphate <=> 3-(Imidazol-4-yl)-2-oxopropyl phosphate. D-erythro-1-(Imidazol-4-yl)glycerol 3-phosphate <=> 3-(Imidazol-4-yl)-2-oxopropyl phosphate + H2O (R03457, EC 4.2.1.19). Catalysed by imidazoleglycerol-phosphate dehydratase: TI83_04545.
7) 3-(Imidazol-4-yl)-2-oxopropyl phosphate <=> L-Histidinol phosphate. L-Histidinol phosphate + 2-Oxoglutarate <=> 3-(Imidazol-4-yl)-2-oxopropyl phosphate + L-Glutamate (R03243, EC 2.6.1.9). Catalysed by histidinol-phosphate aminotransferase: TI83_01580, TI83_04540, TI83_05930.
8) L-Histidinol phosphate <=> L-Histidinol. L-Histidinol phosphate + H2O <=> L-Histidinol + Orthophosphate (R03013, EC 3.1.3.15). Catalysed by histidinol-phosphatase: TI83_04060.
9) L-Histidinol <=> L-Histidinal. L-Histidinol + NAD+ <=> L-Histidinal + NADH + H+ (R03012, EC 1.1.1.23). Catalysed by histidinol dehydrogenase: TI83_05060.
10) L-Histidinal <=> L-Histidine. L-Histidinal + H2O + NAD+ <=> L-Histidine + NADH + H+ (R01163, EC 1.1.1.23). Catalysed by histidinol dehydrogenase: TI83_05060.

Reaction sequence 6 (genes listed for only part of it)
1) 5-Phospho-alpha-D-ribose 1-diphosphate + L-Glutamine <=> 5-Phosphoribosylamine. 5-Phosphoribosylamine + Diphosphate + L-Glutamate <=> L-Glutamine + 5-Phospho-alpha-D-ribose 1-diphosphate + H2O (R01072, EC 2.4.2.14). Catalysed by amidophosphoribosyltransferase: TI83_00105.
2) 5-Phosphoribosylamine <=> 5'-Phosphoribosylglycinamide. ATP + 5-Phosphoribosylamine + Glycine <=> ADP + Orthophosphate + 5'-Phosphoribosylglycinamide (R04144, EC 6.3.4.13). Catalysed by phosphoribosylamine---glycine ligase: TI83_00125.
3) 5'-Phosphoribosylglycinamide <=> 5'-Phosphoribosyl-N-formylglycinamide. 10-Formyltetrahydrofolate + 5'-Phosphoribosylglycinamide <=> Tetrahydrofolate + 5'-Phosphoribosyl-N-formylglycinamide (R04325, EC 2.1.2.2). Catalysed by phosphoribosylglycinamide formyltransferase 1: TI83_03090.
4) 5'-Phosphoribosyl-N-formylglycinamide <=> 2-(Formamido)-N1-(5'-phosphoribosyl)acetamidine. ATP + 5'-Phosphoribosyl-N-formylglycinamide + L-Glutamine + H2O <=> ADP + Orthophosphate + 2-(Formamido)-N1-(5'-phosphoribosyl)acetamidine + L-Glutamate (R04463, EC 6.3.5.3). Catalysed by phosphoribosylformylglycinamidine synthase subunit PurS: TI83_00215; phosphoribosylformylglycinamidine synthase subunit PurQ / glutaminase: TI83_00220; phosphoribosylformylglycinamidine synthase subunit PurL: TI83_00245.
5) 2-(Formamido)-N1-(5'-phosphoribosyl)acetamidine <=> Aminoimidazole ribotide. ATP + 2-(Formamido)-N1-(5'-phosphoribosyl)acetamidine <=> ADP + Orthophosphate + Aminoimidazole ribotide (R04208, EC 6.3.3.1). Catalysed by phosphoribosylformylglycinamidine cyclo-ligase: TI83_00100.
6) Aminoimidazole ribotide <=> 5-Carboxyamino-1-(5-phospho-D-ribosyl)imidazole. ATP + Aminoimidazole ribotide + HCO3- <=> ADP + Orthophosphate + 5-Carboxyamino-1-(5-phospho-D-ribosyl)imidazole (R07404, EC 6.3.4.18). Catalysed by 5-(carboxyamino)imidazole ribonucleotide synthase: TI83_08895.
7) 5-Carboxyamino-1-(5-phospho-D-ribosyl)imidazole <=> 1-(5-Phospho-D-ribosyl)-5-amino-4-imidazolecarboxylate (R07405, EC 5.4.99.18). Catalysed by 5-(carboxyamino)imidazole ribonucleotide mutase: TI83_08890.
8) 1-(5-Phospho-D-ribosyl)-5-amino-4-imidazolecarboxylate <=> 1-(5'-Phosphoribosyl)-5-amino-4-(N-succinocarboxamide)-imidazole. Reaction R04591. No gene is listed for this step.
9) 1-(5'-Phosphoribosyl)-5-amino-4-(N-succinocarboxamide)-imidazole <=> 1-(5'-Phosphoribosyl)-5-amino-4-imidazolecarboxamide. 1-(5'-Phosphoribosyl)-5-amino-4-(N-succinocarboxamide)-imidazole <=> Fumarate + 1-(5'-Phosphoribosyl)-5-amino-4-imidazolecarboxamide (R04559, EC 4.3.2.2). Catalysed by adenylosuccinate lyase: TI83_01565.
10) 1-(5'-Phosphoribosyl)-5-amino-4-imidazolecarboxamide <=> 1-(5'-Phosphoribosyl)-5-formamido-4-imidazolecarboxamide. 10-Formyltetrahydrofolate + 1-(5'-Phosphoribosyl)-5-amino-4-imidazolecarboxamide <=> Tetrahydrofolate + 1-(5'-Phosphoribosyl)-5-formamido-4-imidazolecarboxamide (R04560, EC 2.1.2.3). Catalysed by phosphoribosylaminoimidazolecarboxamide formyltransferase / IMP cyclohydrolase: purH (TI83_03095).
11) 1-(5'-Phosphoribosyl)-5-formamido-4-imidazolecarboxamide <=> IMP. IMP + H2O <=> 1-(5'-Phosphoribosyl)-5-formamido-4-imidazolecarboxamide (R01127, EC 3.5.4.10). Catalysed by phosphoribosylaminoimidazolecarboxamide formyltransferase / IMP cyclohydrolase: purH.

Reaction sequence 7
1) L-Aspartate <=> 4-Phospho-L-aspartate. ATP + L-Aspartate <=> ADP + 4-Phospho-L-aspartate (R00480, EC 2.7.2.4). Catalysed by aspartate kinase: TI83_09445.
2) 4-Phospho-L-aspartate <=> L-Aspartate 4-semialdehyde. L-Aspartate 4-semialdehyde + Orthophosphate + NADP+ <=> 4-Phospho-L-aspartate + NADPH + H+ (R02291, EC 1.2.1.11). Catalysed by aspartate-semialdehyde dehydrogenase: TI83_09440.
3) L-Aspartate 4-semialdehyde <=> (2S,4S)-4-Hydroxy-2,3,4,5-tetrahydrodipicolinate. L-Aspartate 4-semialdehyde + Pyruvate <=> (2S,4S)-4-Hydroxy-2,3,4,5-tetrahydrodipicolinate + H2O (R10147, EC 4.3.3.7). Catalysed by 4-hydroxy-tetrahydrodipicolinate synthase: TI83_02475, TI83_04450.
4) (2S,4S)-4-Hydroxy-2,3,4,5-tetrahydrodipicolinate <=> 2,3,4,5-Tetrahydrodipicolinate. 2,3,4,5-Tetrahydrodipicolinate + NAD+ + H2O <=> (2S,4S)-4-Hydroxy-2,3,4,5-tetrahydrodipicolinate + NADH + H+ (R04198, EC 1.17.1.8). Catalysed by 4-hydroxy-tetrahydrodipicolinate reductase: TI83_04430. Alternatively: 2,3,4,5-Tetrahydrodipicolinate + NADP+ + H2O <=> (2S,4S)-4-Hydroxy-2,3,4,5-tetrahydrodipicolinate + NADPH + H+ (R04199, EC 1.17.1.8). Catalysed by 4-hydroxy-tetrahydrodipicolinate reductase: TI83_04430.
5) 2,3,4,5-Tetrahydrodipicolinate <=> N-Succinyl-2-L-amino-6-oxoheptanedioate. Succinyl-CoA + 2,3,4,5-Tetrahydrodipicolinate + H2O <=> CoA + N-Succinyl-2-L-amino-6-oxoheptanedioate (R04365, EC 2.3.1.117). Catalysed by 2,3,4,5-tetrahydropyridine-2,6-dicarboxylate N-succinyltransferase: TI83_08095.
6) N-Succinyl-2-L-amino-6-oxoheptanedioate <=> N-Succinyl-LL-2,6-diaminoheptanedioate. N-Succinyl-LL-2,6-diaminoheptanedioate + 2-Oxoglutarate <=> N-Succinyl-2-L-amino-6-oxoheptanedioate + L-Glutamate (R04475, EC 2.6.1.17). Catalysed by acetylornithine/N-succinyldiaminopimelate aminotransferase: TI83_04615.
7) N-Succinyl-LL-2,6-diaminoheptanedioate <=> LL-2,6-Diaminoheptanedioate. N-Succinyl-LL-2,6-diaminoheptanedioate + H2O <=> Succinate + LL-2,6-Diaminoheptanedioate (R02734, EC 3.5.1.18). Catalysed by succinyl-diaminopimelate desuccinylase: TI83_08090.
8) LL-2,6-Diaminoheptanedioate <=> meso-2,6-Diaminoheptanedioate (R02735, EC 5.1.1.7). Catalysed by diaminopimelate epimerase: TI83_04505.
9) meso-2,6-Diaminoheptanedioate <=> L-Lysine. meso-2,6-Diaminoheptanedioate <=> L-Lysine + CO2 (R00451, EC 4.1.1.20). Catalysed by diaminopimelate decarboxylase: TI83_05485, TI83_08025.

Reaction sequence 8
1) Oxaloacetate <=> Phosphoenolpyruvate. GTP + Oxaloacetate <=> GDP + Phosphoenolpyruvate + CO2 (R00431, EC 4.1.1.32). Catalysed by phosphoenolpyruvate carboxykinase (GTP): TI83_09105. Alternatively: ITP + Oxaloacetate <=> IDP + Phosphoenolpyruvate + CO2 (R00726, EC 4.1.1.32). Catalysed by phosphoenolpyruvate carboxykinase (GTP): TI83_09105.
2) Phosphoenolpyruvate <=> 2-Phospho-D-glycerate. Reaction R00658 (eno), as in step 9 of reaction sequence 4.
3) 2-Phospho-D-glycerate <=> 3-Phospho-D-glycerate. Reaction R01518 (TI83_03270), as in step 8 of reaction sequence 4.
4) 3-Phospho-D-glycerate <=> 3-Phospho-D-glyceroyl phosphate. Reaction R01512 (pgk), as in step 7 of reaction sequence 4.
5) 3-Phospho-D-glyceroyl phosphate <=> D-Glyceraldehyde 3-phosphate. Reaction R01061 (TI83_06785), as in step 6 of reaction sequence 4.
6) D-Glyceraldehyde 3-phosphate <=> Glycerone phosphate. Reaction R01015 (TI83_06775), as in step 5 of reaction sequence 4.
7) Glycerone phosphate + D-Glyceraldehyde 3-phosphate <=> D-Fructose 1,6-bisphosphate. Reaction R01068 (TI83_08255), as in step 4 of reaction sequence 4.
8) D-Fructose 1,6-bisphosphate <=> D-Fructose 6-phosphate. D-Fructose 1,6-bisphosphate + H2O <=> D-Fructose 6-phosphate + Orthophosphate (R00762, EC 3.1.3.11). Catalysed by fructose-1,6-bisphosphatase II: glpX (TI83_08250).

Reaction sequence 9
1) D-Glyceraldehyde 3-phosphate + Pyruvate <=> 1-Deoxy-D-xylulose 5-phosphate. Pyruvate + D-Glyceraldehyde 3-phosphate <=> 1-Deoxy-D-xylulose 5-phosphate + CO2 (R05636, EC 2.2.1.7). Catalysed by 1-deoxy-D-xylulose-5-phosphate synthase: TI83_06305.
2) 1-Deoxy-D-xylulose 5-phosphate <=> 2-C-Methyl-D-erythritol 4-phosphate. 2-C-Methyl-D-erythritol 4-phosphate + NADP+ <=> 1-Deoxy-D-xylulose 5-phosphate + NADPH + H+ (R05688, EC 1.1.1.267). Catalysed by 1-deoxy-D-xylulose-5-phosphate reductoisomerase: TI83_07825.
3) 2-C-Methyl-D-erythritol 4-phosphate <=> 4-(Cytidine 5'-diphospho)-2-C-methyl-D-erythritol. 2-C-Methyl-D-erythritol 4-phosphate + CTP <=> 4-(Cytidine 5'-diphospho)-2-C-methyl-D-erythritol + Diphosphate (R05633, EC 2.7.7.60). Catalysed by 2-C-methyl-D-erythritol 4-phosphate cytidylyltransferase / 2-C-methyl-D-erythritol 2,4-cyclodiphosphate synthase: TI83_03300.
4) 4-(Cytidine 5'-diphospho)-2-C-methyl-D-erythritol <=> 2-Phospho-4-(cytidine 5'-diphospho)-2-C-methyl-D-erythritol. 4-(Cytidine 5'-diphospho)-2-C-methyl-D-erythritol + ATP <=> 2-Phospho-4-(cytidine 5'-diphospho)-2-C-methyl-D-erythritol + ADP (R05634, EC 2.7.1.148). Catalysed by 4-diphosphocytidyl-2-C-methyl-D-erythritol kinase: TI83_03670.
5) 2-Phospho-4-(cytidine 5'-diphospho)-2-C-methyl-D-erythritol <=> 2-C-Methyl-D-erythritol 2,4-cyclodiphosphate. 2-Phospho-4-(cytidine 5'-diphospho)-2-C-methyl-D-erythritol <=> 2-C-Methyl-D-erythritol 2,4-cyclodiphosphate + CMP (R05637, EC 4.6.1.12). Catalysed by 2-C-methyl-D-erythritol 4-phosphate cytidylyltransferase / 2-C-methyl-D-erythritol 2,4-cyclodiphosphate synthase: TI83_03300.
6) 2-C-Methyl-D-erythritol 2,4-cyclodiphosphate <=> 1-Hydroxy-2-methyl-2-butenyl 4-diphosphate. 2-C-Methyl-D-erythritol 2,4-cyclodiphosphate + 2 Reduced ferredoxin <=> 1-Hydroxy-2-methyl-2-butenyl 4-diphosphate + H2O + 2 Oxidized ferredoxin (R08689, EC 1.17.7.1). Catalysed by (E)-4-hydroxy-3-methylbut-2-enyl-diphosphate synthase: TI83_07815. Alternatively: 1-Hydroxy-2-methyl-2-butenyl 4-diphosphate + H2O + Oxidized flavodoxin <=> 2-C-Methyl-D-erythritol 2,4-cyclodiphosphate + Reduced flavodoxin (R10859, EC 1.17.7.3). Catalysed by (E)-4-hydroxy-3-methylbut-2-enyl-diphosphate synthase: TI83_07815.
7) 1-Hydroxy-2-methyl-2-butenyl 4-diphosphate <=> Isopentenyl diphosphate. 1-Hydroxy-2-methyl-2-butenyl 4-diphosphate + 2 Reduced ferredoxin + 2 H+ <=> Isopentenyl diphosphate + 2 Oxidized ferredoxin + H2O (R05884, EC 1.17.7.4). Catalysed by 4-hydroxy-3-methylbut-2-en-1-yl diphosphate reductase: TI83_08265.
8) Isopentenyl diphosphate <=> Dimethylallyl diphosphate (R01123, EC 5.3.3.2). Catalysed by isopentenyl-diphosphate Delta-isomerase: TI83_01890.

Reaction sequence 10
1) ADP <=> dADP. dADP + Thioredoxin disulfide + H2O <=> Thioredoxin + ADP (R02017, EC 1.17.4.1). Catalysed by ribonucleoside-diphosphate reductase alpha chain: TI83_09575; ribonucleoside-diphosphate reductase beta chain: TI83_09570.
2) dADP <=> dATP. ATP + dADP <=> ADP + dATP (R01137, EC 2.7.4.6). Catalysed by nucleoside-diphosphate kinase: TI83_06095.
3) New starting compound: GDP <=> dGDP. dGDP + Thioredoxin disulfide + H2O <=> GDP + Thioredoxin (R02019, EC 1.17.4.1). Catalysed by ribonucleoside-diphosphate reductase alpha chain: TI83_09575; ribonucleoside-diphosphate reductase beta chain: TI83_09570.
4) dGDP <=> dGTP. ATP + dGDP <=> ADP + dGTP (R01857, EC 2.7.4.6). Catalysed by nucleoside-diphosphate kinase: TI83_06095.
5) New starting compound: CDP <=> dCDP. dCDP + Thioredoxin disulfide + H2O <=> Thioredoxin + CDP (R02024, EC 1.17.4.1). Catalysed by ribonucleoside-diphosphate reductase alpha chain: TI83_09575; ribonucleoside-diphosphate reductase beta chain: TI83_09570.
6) dCDP <=> dCTP. ATP + dCDP <=> ADP + dCTP (R02326, EC 2.7.4.6). Catalysed by nucleoside-diphosphate kinase: TI83_06095.
7) New starting compound: UDP <=> dUDP. dUDP + Thioredoxin disulfide + H2O <=> Thioredoxin + UDP (R02018, EC 1.17.4.1). Catalysed by ribonucleoside-diphosphate reductase alpha chain: TI83_09575; ribonucleoside-diphosphate reductase beta chain: TI83_09570.
8) dUDP <=> dUTP. ATP + dUDP <=> ADP + dUTP (R02331, EC 2.7.4.6). Catalysed by nucleoside-diphosphate kinase: TI83_06095.

Reaction sequence 11
1) D-Fructose 6-phosphate <=> D-Glucosamine 6-phosphate. L-Glutamine + D-Fructose 6-phosphate <=> L-Glutamate + D-Glucosamine 6-phosphate (R00768, EC 2.6.1.16). Catalysed by glutamine---fructose-6-phosphate transaminase (isomerizing): TI83_02920.
2) D-Glucosamine 6-phosphate <=> alpha-D-Glucosamine 1-phosphate. alpha-D-Glucosamine 1-phosphate <=> D-Glucosamine 6-phosphate (R02060, EC 5.4.2.10). Catalysed by phosphoglucosamine mutase: TI83_02910.
3) alpha-D-Glucosamine 1-phosphate <=> N-Acetyl-alpha-D-glucosamine 1-phosphate. Acetyl-CoA + alpha-D-Glucosamine 1-phosphate <=> CoA + N-Acetyl-alpha-D-glucosamine 1-phosphate (R05332, EC 2.3.1.157). Catalysed by bifunctional UDP-N-acetylglucosamine pyrophosphorylase / glucosamine-1-phosphate N-acetyltransferase: glmU (TI83_03700).
4) N-Acetyl-alpha-D-glucosamine 1-phosphate <=> UDP-N-acetyl-alpha-D-glucosamine. UTP + N-Acetyl-alpha-D-glucosamine 1-phosphate <=> Diphosphate + UDP-N-acetyl-alpha-D-glucosamine (R00416, EC 2.7.7.23). Catalysed by bifunctional UDP-N-acetylglucosamine pyrophosphorylase / glucosamine-1-phosphate N-acetyltransferase: glmU.
5) UDP-N-acetyl-alpha-D-glucosamine <=> UDP-N-acetyl-3-(1-carboxyvinyl)-D-glucosamine. Phosphoenolpyruvate + UDP-N-acetyl-alpha-D-glucosamine <=> UDP-N-acetyl-3-(1-carboxyvinyl)-D-glucosamine + Orthophosphate (R00660, EC 2.5.1.7). Catalysed by UDP-N-acetylglucosamine 1-carboxyvinyltransferase: TI83_07605.
6) UDP-N-acetyl-3-(1-carboxyvinyl)-D-glucosamine <=> UDP-N-acetylmuramate. UDP-N-acetylmuramate + NAD+ <=> UDP-N-acetyl-3-(1-carboxyvinyl)-D-glucosamine + NADH + H+ (R03191, EC 1.3.1.98). Catalysed by UDP-N-acetylmuramate dehydrogenase: TI83_09755. Alternatively: UDP-N-acetylmuramate + NADP+ <=> UDP-N-acetyl-3-(1-carboxyvinyl)-D-glucosamine + NADPH + H+ (R03192, EC 1.3.1.98). Catalysed by UDP-N-acetylmuramate dehydrogenase: TI83_09755.

Reaction sequence 12
1) L-Aspartate <=> 4-Phospho-L-aspartate. Reaction R00480 (TI83_09445), as in step 1 of reaction sequence 7.
2) 4-Phospho-L-aspartate <=> L-Aspartate 4-semialdehyde. Reaction R02291 (TI83_09440), as in step 2 of reaction sequence 7.
3) L-Aspartate 4-semialdehyde <=> L-Homoserine. L-Homoserine + NAD+ <=> L-Aspartate 4-semialdehyde + NADH + H+ (R01773, EC 1.1.1.3). Catalysed by homoserine dehydrogenase: TI83_08020. Alternatively: L-Homoserine + NADP+ <=> L-Aspartate 4-semialdehyde + NADPH + H+ (R01775, EC 1.1.1.3). Catalysed by homoserine dehydrogenase: TI83_08020.
4) L-Homoserine <=> O-Phospho-L-homoserine. ATP + L-Homoserine <=> ADP + O-Phospho-L-homoserine (R01771, EC 2.7.1.39). Catalysed by homoserine kinase: TI83_08010.
5) O-Phospho-L-homoserine <=> L-Threonine. O-Phospho-L-homoserine + H2O <=> L-Threonine + Orthophosphate (R01466, EC 4.2.3.1). Catalysed by threonine synthase: TI83_02310.

Reaction sequence 13
1) IMP <=> Xanthosine 5'-phosphate. IMP + NAD+ + H2O <=> Xanthosine 5'-phosphate + NADH + H+ (R01130, EC 1.1.1.205). Catalysed by IMP dehydrogenase: TI83_02995, TI83_03000.
2) Xanthosine 5'-phosphate <=> GMP. ATP + Xanthosine 5'-phosphate + Ammonia <=> AMP + Diphosphate + GMP (R01230, EC 6.3.5.2). Catalysed by GMP synthase (glutamine-hydrolysing): guaA (TI83_03020). Alternatively: ATP + Xanthosine 5'-phosphate + L-Glutamine + H2O <=> AMP + Diphosphate + GMP + L-Glutamate (R01231, EC 6.3.5.2). Catalysed by GMP synthase (glutamine-hydrolysing): guaA.
3) GMP <=> GDP. ATP + GMP <=> ADP + GDP (R00332, EC 2.7.4.8). Catalysed by guanylate kinase: TI83_07050.
4) GDP <=> GTP. ATP + GDP <=> ADP + GTP (R00330, EC 2.7.4.6). Catalysed by nucleoside-diphosphate kinase: TI83_06095.

Reaction sequence 14
1) UMP <=> UDP. ATP + UMP <=> ADP + UDP (R00158, EC 2.7.4.22). Catalysed by uridylate kinase: pyrH (TI83_05695).
2) UDP <=> UTP. ATP + UDP <=> ADP + UTP (R00156, EC 2.7.4.6). Catalysed by nucleoside-diphosphate kinase: TI83_06095.
3) UTP <=> CTP. ATP + UTP + Ammonia <=> ADP + Orthophosphate + CTP (R00571, EC 6.3.4.2). Catalysed by CTP synthase: TI83_04680. Alternatively: ATP + UTP + L-Glutamine + H2O <=> ADP + Orthophosphate + CTP + L-Glutamate (R00573, EC 6.3.4.2). Catalysed by CTP synthase: TI83_04680.
4) CTP <=> CDP. ATP + CDP <=> ADP + CTP (R00570, EC 2.7.4.6). Catalysed by nucleoside-diphosphate kinase: TI83_06095.

Reaction sequence 15
1) L-Valine <=> 3-Methyl-2-oxobutanoic acid. Reaction R01214 (TI83_04195), as in step 5 of reaction sequence 3.

The pathway described above: Metabolic pathways - Rathayibacter toxicus 70137
KEGG pathway rtx01100
Class: Pathway map
